A KEGG organism pathway
Organism: Glutamicibacter sp. M10 (Prokaryotes > Bacteria > Actinomycetota > Glutamicibacter)
Derived from the reference map by orthology, which does not show that the pathway is active here.
Only part of this genome's gene assignments is listed here.

[Reactions]
* Cyclohexane-1-carboxylate => trans-4-Hydroxycyclohexanecarboxylate. Cyclohexane-1-carboxylate + 2 Reduced ferredoxin + Oxygen + 2 H+ <=> trans-4-Hydroxycyclohexanecarboxylate + 2 Oxidized ferredoxin + H2O (R13327, EC 1.14.15.40). Catalysed by 3-phenylpropionate/trans-cinnamate dioxygenase ferredoxin reductase component: N6V40_05775.
* 3,4-Dihydroxybenzoate => 3-Carboxy-cis,cis-muconate. 3,4-Dihydroxybenzoate + Oxygen <=> 3-Carboxy-cis,cis-muconate (R01631, EC 1.13.11.3). Catalysed by protocatechuate 3,4-dioxygenase, alpha subunit: pcaG (N6V40_00545); protocatechuate 3,4-dioxygenase, beta subunit: pcaH (N6V40_00540).
* 2-Carboxy-2,5-dihydro-5-oxofuran-2-acetate <=> 2-Oxo-2,3-dihydrofuran-5-acetate. 2-Carboxy-2,5-dihydro-5-oxofuran-2-acetate <=> 2-Oxo-2,3-dihydrofuran-5-acetate + CO2 (R03470, EC 4.1.1.44). Catalysed by 4-carboxymuconolactone decarboxylase: pcaC (N6V40_00560).
* Acetoacetyl-CoA => Acetyl-CoA. 2 Acetyl-CoA <=> CoA + Acetoacetyl-CoA (R00238, EC 2.3.1.9). Catalysed by acetyl-CoA C-acetyltransferase: N6V40_05265.

The pathway described above: Benzoate degradation - Glutamicibacter sp. M10
KEGG pathway glm00362
Class: Metabolism > Xenobiotics biodegradation and metabolism
